One subsystem of L_lactis_fbc_delGLUSx_delGLUSy (behzadk/ParaGEM), a genome-scale metabolic model of an organism or community that the file does not name: 3 reactions and 3 genes.
The model file names no subsystems; reactions are grouped by the subsystem or pathway that their identifiers have in BiGG, VMH, KEGG or MetaCyc, so a group may be only a fragment of its pathway.

1. 6-phospho-beta-galactosidase
   H2O + Lactose-6-phosphate → D-Glucose + D-Galactose 6-phosphate  (cytosol)
   Genes: AAK05587_1

2. Galactose-6-phosphate isomerase
   D-Galactose 6-phosphate ⇌ D-Tagatose 6-phosphate  (cytosol)

3. Galactose 1 phosphate uridylyltransferase, EC 2.7.7.64
   Alpha-D-Galactose 1-phosphate + H+ + UTP ⇌ Diphosphate + UDPgalactose  (cytosol)
   Genes: AAK04934_1 or AAK06080_1

Subsystem: Galactose metabolism